De Novo Triacylglycerol Biosynthesis TG(22:0/24:1(15Z)/22:6(4Z,7Z,10Z,13Z,16Z,19Z)) (SMP0019807, PW020682)

Organism: Homo sapiens
Category: Metabolic

Reactions
1. NADH + Dihydroxyacetone phosphate + Hydrogen Ion => NAD + Glycerol 3-phosphate; enzyme: Glycerol-3-phosphate dehydrogenase [NAD(+)], cytoplasmic (GPD1)
2. Docosanoyl-CoA + Glycerol 3-phosphate => Coenzyme A + LPA(22:0/0:0); enzyme: Glycerol-3-phosphate acyltransferase 1, mitochondrial (GPAM)
3. Nervonoyl-CoA + LPA(22:0/0:0) => Coenzyme A + PA(22:0/24:1(15Z)); enzyme: 1-acyl-sn-glycerol-3-phosphate acyltransferase alpha (AGPAT1)
4. Water + PA(22:0/24:1(15Z)) => DG(22:0/24:1(15Z)/0:0) + Phosphate; enzyme: Phosphatidate phosphatase LPIN1 (LPIN1)
5. Docosahexaenoyl-CoA + DG(22:0/24:1(15Z)/0:0) => Coenzyme A + TG(22:0/24:1(15Z)/22:6(4Z,7Z,10Z,13Z,16Z,19Z)); enzyme: Diacylglycerol O-acyltransferase 1 (DGAT1)

Linked pathways
Glycolysis via Dihydroxyacetone phosphate

Proteins
Glycerol-3-phosphate acyltransferase 1, mitochondrial (GPAM, Q9HCL2); Glycerol-3-phosphate dehydrogenase [NAD(+)], cytoplasmic (GPD1, P21695); 1-acyl-sn-glycerol-3-phosphate acyltransferase alpha (AGPAT1, Q99943); Diacylglycerol O-acyltransferase 1 (DGAT1, O75907); Phosphatidate phosphatase LPIN1 (LPIN1, Q14693)

Metabolites
Coenzyme A; DG(22:0/24:1(15Z)/0:0); Dihydroxyacetone phosphate; Docosahexaenoyl-CoA; Docosanoyl-CoA; Glycerol 3-phosphate; Hydrogen Ion; LPA(22:0/0:0); NAD; NADH; Nervonoyl-CoA; PA(22:0/24:1(15Z)); Phosphate; TG(22:0/24:1(15Z)/22:6(4Z,7Z,10Z,13Z,16Z,19Z)); Water

Description
A triglyceride (TG, triacylglycerol, TAG, or triacylglyceride) is an ester derived from glycerol and three fatty acids. Triglycerides are the main constituents of body fat in humans and other animals, as well as vegetable fat. They are also present in the blood to enable the bidirectional transference of adipose fat and blood glucose from the liver, and are a major component of human skin oils. (Wikipedia) De novo biosynthesis of triglycerides is also known as the phosphatidic acid pathway, and it is mainly associated with the liver and adipose tissue. All membrane-localized enzymes are coloured dark green in the image. First, dihydroxyacetone phosphate (or glycerone phosphate) from glycolysis is used by the cytosolic enzyme glycerol-3-phosphate dehydrogenase [NAD(+)] to synthesize sn-glycerol 3-phosphate. Second, the mitochondrial outer membrane enzyme glycerol-3-phosphate acyltransferase esterifies an acyl-group to the sn-1 position of sn-glycerol 3-phosphate to form 1-acyl-sn-glycerol 3-phosphate (lysophosphatidic acid or LPA). The next three steps are localized to the endoplasmic reticulum membrane. The enzyme 1-acyl-sn-glycerol-3-phosphate acyltransferase converts LPA into phosphatidic acid (1,2-diacyl-sn-glycerol 3-phosphate) by esterifying an acyl-group to the sn-2 position of the glycerol backbone. Next, magnesium-dependent phosphatidate phosphatase catalyzes the conversion of phosphatidic acid into diacylglycerol. Last, the enzyme diacylglycerol O-acyltransferase synthesizes triacylglycerol from diacylglycerol and a fatty acyl-CoA.

References
PMID 18238778, PMID 21873652, PMID 16214399, PMID 8944226, PMID 24549054, PMID 7772607, PMID 14702039, PMID 17974005